One subsystem of bin_126 (David-Lee86/min-com-choc), a genome-scale metabolic model of an organism or community that the file does not name: 4 reactions and 4 genes.

- ATP + dTMP => ADP + dTDP in the cytosol. ATP:dTMP phosphotransferase, encoded by (bin_126_contig2_1259420_1259758_+) or (bin_126_contig2_1259791_1260051_+).
- ATP + dTDP => ADP + dTTP in the cytosol. ATP:nucleoside-diphosphate phosphatransferase, encoded by bin_126_contig1_108175_108810_+.
- ATP + dCMP => ADP + dCDP in the cytosol. ATP:CMP phosphotransferase, encoded by bin_126_contig2_187245_187898_+.
- ATP + dCDP => ADP + dCTP in the cytosol. ATP:nucleoside-diphosphate phosphatransferase, encoded by bin_126_contig1_108175_108810_+.

Genes: bin_126_contig2_1259420_1259758_+, bin_126_contig2_1259791_1260051_+, bin_126_contig1_108175_108810_+, bin_126_contig2_187245_187898_+

Subsystem: pyrimidine deoxyribonucleotide phosphorylation